Porphyrin and chlorophyll metabolism in Leuconostoc carnosum (strain JB16)
Subsystem of Path2Models BMID000000142592, a genome-scale metabolic model of Leuconostoc carnosum (strain JB16). It holds 1 reaction and 1 gene.
The model assigns no subsystems; reactions are grouped by the KEGG pathway of their KEGG reaction, so a group may be only a fragment of its pathway. Arrows are two-way because the pipeline did not curate directions.

1. L-glutamate:tRNA(Glu) ligase (AMP-forming), EC 6.1.1.17, 6.1.1.24
   ATP + L-glutamate + tRNA(Glu) ⇌ diphosphate(3-) + AMP + L-glutamyl-tRNA(Glu)  (intracellular)
   Genes: C270_07230